Cysteine and methionine metabolism in Pseudomonas aeruginosa
Subsystem of Pseudomonas_aeruginosa_H47921_SEED_model (liaochen1988/Source_code_for_Pseudomonas_Metabolomics_Paper), a genome-scale metabolic model of Pseudomonas aeruginosa. It holds 21 reactions and 30 genes.
The model file names no subsystems; reactions are grouped by the subsystem or pathway that their identifiers have in BiGG, VMH, KEGG or MetaCyc, so a group may be only a fragment of its pathway.

reaction | equation | compartment | EC | gene rule | PMID
acetyl CoA L serine O acetyltransferase | Acetyl-CoA + L-Serine => CoA + O-Acetyl-L-serine | cytosol_0 | 2.3.1.30 | fig|287.6621.peg.1293 | -
O3 acetyl L serine hydrogen sulfide 2 amino 2 carboxyethyltransferase | H2S + O-Acetyl-L-serine => Acetate + L-Cysteine | cytosol_0 | 2.5.1.47, 2.5.1.65 | fig|287.6621.peg.2517 or fig|287.6621.peg.4761 | -
L Cysteine hydrogen sulfide lyase deaminating pyruvate forming | H2O + L-Cysteine => NH3 + Pyruvate + H+ + H2S | cytosol_0 | 4.1.99.1, 4.4.1.1, 4.4.1.28 | fig|287.6621.peg.496 | -
3-Mercaptopyruvate:cyanide sulfurtransferase | Sulfite + Mercaptopyruvate <=> Pyruvate + H2S2O3 | cytosol_0 | 2.8.1.2 | fig|287.6621.peg.604 | -
3-sulfolactate bisulfite-lyase | 3-Sulfolactate <=> Pyruvate + Sulfite | cytosol_0 | 4.4.1.24 | fig|287.6621.peg.5945 or fig|287.6621.peg.2720 or fig|287.6621.peg.1620 or fig|287.6621.peg.5021 | -
O acetyl L homoserine acetate lyase L homocysteine forming | H2S2O3 + O-Acetyl-L-homoserine + trdrd => Acetate + H+ + Sulfite + Homocysteine + trdox | cytosol_0 | - | fig|287.6621.peg.5856 or fig|287.6621.peg.4021 or fig|287.6621.peg.2046 | -
5 Methyltetrahydropteroyltri L glutamate L homocysteine S methyltransferase | Homocysteine + 5-Methyltetrahydropteroyltri-L-glutamate <=> L-Methionine + Tetrahydropteroyltri-L-glutamate | cytosol_0 | 2.1.1.14 | fig|287.6621.peg.3406 | -
ATP L methionine S adenosyltransferase | H2O + ATP + L-Methionine => Phosphate + PPi + S-Adenosyl-L-methionine + H+ | cytosol_0 | 2.5.1.6 | fig|287.6621.peg.654 | -
S adenosyl L methionine carboxy lyase 5 deoxy 5 adenosyl3 aminopropylmethylsulfonium forming | S-Adenosyl-L-methionine + H+ => CO2 + S-Adenosylmethioninamine | cytosol_0 | 4.1.1.50 | fig|287.6621.peg.771 or fig|287.6621.peg.5587 | -
S-Adenosylmethioninamine:putrescine 3-aminopropyltransferase | Putrescine + S-Adenosylmethioninamine => H+ + 5-Methylthioadenosine + Spermidine | cytosol_0 | 2.5.1.16 | fig|287.6621.peg.5588 or fig|287.6621.peg.3893 | -
2-keto-4-methylthiobutyrate transamination | L-Glutamate + 4-methylthio 2-oxobutyrate <=> 2-Oxoglutarate + L-Methionine | cytosol_0 | 2.6.1.5, 2.6.1.57 | fig|287.6621.peg.1311 | -
5-Methyltetrahydrofolate:L-homocysteine S-methyltransferase | Homocysteine + 5-Methyltetrahydrofolate <=> L-Methionine + Tetrahydrofolate | cytosol_0 | 2.1.1.13 | fig|287.6621.peg.3723 | -
S-Adenosyl-L-homocysteine hydrolase | H2O + S-Adenosyl-homocysteine <=> Homocysteine + Adenosine | cytosol_0 | 3.3.1.1 | fig|287.6621.peg.529 or (fig|287.6621.peg.3904 or fig|287.6621.peg.1260) | -
O4 succinyl L homoserine hydrogen sulfide S 3 amino 3 carboxypropyltransferase | H2S + O-Succinyl-L-homoserine => Succinate + Homocysteine | cytosol_0 | 2.5.1.-, 2.5.1.48 | fig|287.6621.peg.5856 or fig|287.6621.peg.2046 | -
O acetyl L homoserine hydrogen sulfide S 3 amino 3 carboxypropyltransferase | H2S + O-Acetyl-L-homoserine => Acetate + Homocysteine | cytosol_0 | 2.5.1.49, 4.2.99.10 | fig|287.6621.peg.2046 or fig|287.6621.peg.5856 or fig|287.6621.peg.4021 | -
S-Methyl-5-thio-D-ribulose-1-phosphate hydro-lyase | methylthioribulose-1-phosphate => H2O + 2,3-diketo5-methylthio-1-phosphopentane | cytosol_0 | 4.2.1.109 | fig|287.6621.peg.3898 | -
2 3 diketo 5 methylthiopentyl 1 phosphate keto enol isomerase | 2,3-diketo5-methylthio-1-phosphopentane <=> 2-Hydroxy-3-keto-5-methylthiopentenyl-1-phosphate | cytosol_0 | 3.1.3.77, 5.3.2.5 | fig|287.6621.peg.3896 | -
2 hydroxy 5 methylthio 3 oxopent 1 enyl phosphate phosphohydrolase | H2O + 2-Hydroxy-3-keto-5-methylthiopentenyl-1-phosphate => Phosphate + 1,2-dihydroxy-3-keto-5-methylthiopentene | cytosol_0 | 3.1.3.77, 3.1.3.87 | fig|287.6621.peg.3896 | -
1 2 dihydroxy 5 methylthiopent 1 en 3 one oxygen oxidoreductase formate forming | O2 + 1,2-dihydroxy-3-keto-5-methylthiopentene => Formate + 2 H+ + 4-methylthio 2-oxobutyrate | cytosol_0 | 1.13.11.54 | fig|287.6621.peg.3897 | -
Acetyl-CoA:L-homoserine O-acetyltransferase | Acetyl-CoA + L-Homoserine => CoA + O-Acetyl-L-homoserine | cytosol_0 | 2.3.1.31 | fig|287.6621.peg.484 or fig|287.6621.peg.5190 | -
3-Mercaptolactate:NAD+ oxidoreductase | NAD + 3-Mercaptolactate <=> NADH + H+ + Mercaptopyruvate | cytosol_0 | 1.1.1.27 | fig|287.6621.peg.5585 or fig|287.6621.peg.2991 | -

Genes: fig|287.6621.peg.1293, fig|287.6621.peg.2517, fig|287.6621.peg.4761, fig|287.6621.peg.3898, fig|287.6621.peg.5856, fig|287.6621.peg.2046, fig|287.6621.peg.4021, fig|287.6621.peg.3406, fig|287.6621.peg.496, fig|287.6621.peg.654, fig|287.6621.peg.604, fig|287.6621.peg.484, fig|287.6621.peg.5190, fig|287.6621.peg.5585, fig|287.6621.peg.2991, fig|287.6621.peg.5945, fig|287.6621.peg.2720, fig|287.6621.peg.1620, fig|287.6621.peg.5021, fig|287.6621.peg.1311, fig|287.6621.peg.3897, fig|287.6621.peg.3723, fig|287.6621.peg.5588, fig|287.6621.peg.3893, fig|287.6621.peg.529, fig|287.6621.peg.3904, fig|287.6621.peg.1260, fig|287.6621.peg.3896, fig|287.6621.peg.771, fig|287.6621.peg.5587